A KEGG organism pathway
Organism: Bacillus thuringiensis Bt407 (Prokaryotes > Bacteria > Bacilli > Bacillus)
Genes are placed on KEGG's reference pathway by orthology. The organism may not use every step.

Genes:
  tagO (BTB_c53920): putative undecaprenyl-phosphate N-acetylglucosaminyl 1-phosphate transferase TagO [K02851; EC 2.7.8.33, 2.7.8.35]

The pathway described above: O-Antigen repeat unit biosynthesis - Bacillus thuringiensis Bt407
KEGG pathway btg00542
Class: Metabolism > Glycan biosynthesis and metabolism

O-antigen is a repetitive glycan polymer synthesized as the most variable part in the lipopolysaccharide (LPS) biosynthesis (map00541). Structural diversity of O-antigen repeat units results from genetic diversity as summarized here for completely sequenced Escherichia coli genomes, many of which are for pathogenic strains.
